Pathway: Biosynthesis of secondary metabolites - Rubrobacter tropicus (part 3 of 3)
KEGG pathway rub01110
Organism: Rubrobacter tropicus (Prokaryotes > Bacteria > Actinomycetota > Rubrobacter)
Derived from the reference map by orthology, which does not show that the pathway is active here.

Further reactions
  N-Acetyl-L-glutamate 5-semialdehyde <=> N-Acetyl-L-glutamate 5-phosphate. N-Acetyl-L-glutamate 5-semialdehyde + Orthophosphate + NADP+ <=> N-Acetyl-L-glutamate 5-phosphate + NADPH + H+ (R03443, EC 1.2.1.38). Catalysed by N-acetyl-gamma-glutamyl-phosphate reductase: argC (GBA63_16145).
  sn-Glycerol 3-phosphate <=> Glycerone phosphate. sn-Glycerol 3-phosphate + FAD <=> Glycerone phosphate + FADH2 (R00848, EC 1.1.5.3). Catalysed by glycerol-3-phosphate dehydrogenase: GBA63_08055, GBA63_08825.
  D-Ribulose 5-phosphate <=> D-Xylulose 5-phosphate (R01529, EC 5.1.3.1). Catalysed by ribulose-phosphate 3-epimerase: rpe (GBA63_09905).
  2-Polyprenyl-6-methoxy-1,4-benzoquinone <=> 2-Polyprenyl-3-methyl-6-methoxy-1,4-benzoquinone. 2-Polyprenyl-6-methoxy-1,4-benzoquinone + S-Adenosyl-L-methionine <=> 2-Polyprenyl-3-methyl-6-methoxy-1,4-benzoquinone + S-Adenosyl-L-homocysteine (R08774). Catalysed by demethylmenaquinone methyltransferase / 2-methoxy-6-polyprenyl-1,4-benzoquinol methylase: GBA63_12580.
  D-Fructose 6-phosphate <=> D-Fructose 1,6-bisphosphate. ATP + D-Fructose 6-phosphate <=> ADP + D-Fructose 1,6-bisphosphate (R00756, EC 2.7.1.11). Catalysed by 6-phosphofructokinase 1: GBA63_15410, GBA63_20160; ATP-dependent phosphofructokinase / diphosphate-dependent phosphofructokinase: GBA63_13635.
  D-Fructose 1,6-bisphosphate <=> Glycerone phosphate + D-Glyceraldehyde 3-phosphate (R01068, EC 4.1.2.13). Catalysed by fructose-bisphosphate aldolase, class I: GBA63_03415; fructose-bisphosphate aldolase, class II: kbaY (GBA63_08015), GBA63_08465.
  D-Glyceraldehyde 3-phosphate <=> Glycerone phosphate (R01015, EC 5.3.1.1). Catalysed by triosephosphate isomerase (TIM): GBA63_12820.
  D-Glyceraldehyde 3-phosphate <=> 3-Phospho-D-glyceroyl phosphate. D-Glyceraldehyde 3-phosphate + Orthophosphate + NAD+ <=> 3-Phospho-D-glyceroyl phosphate + NADH + H+ (R01061, EC 1.2.1.12, 1.2.1.59). Catalysed by glyceraldehyde 3-phosphate dehydrogenase (phosphorylating): gap (GBA63_12830); glyceraldehyde-3-phosphate dehydrogenase (NAD(P)+) (phosphorylating): GBA63_18820.
  D-Glyceraldehyde 3-phosphate <=> 3-Phospho-D-glyceroyl phosphate. D-Glyceraldehyde 3-phosphate + Orthophosphate + NADP+ <=> 3-Phospho-D-glyceroyl phosphate + NADPH + H+ (R01063, EC 1.2.1.59). Catalysed by glyceraldehyde-3-phosphate dehydrogenase (NAD(P)+) (phosphorylating): GBA63_18820.
  D-Glyceraldehyde 3-phosphate + D-Fructose 6-phosphate <=> D-Erythrose 4-phosphate + D-Xylulose 5-phosphate. D-Fructose 6-phosphate + D-Glyceraldehyde 3-phosphate <=> D-Erythrose 4-phosphate + D-Xylulose 5-phosphate (R01067, EC 2.2.1.1). Catalysed by transketolase: GBA63_15185.
  D-Glyceraldehyde 3-phosphate + Sedoheptulose 7-phosphate <=> D-Xylulose 5-phosphate + D-Ribose 5-phosphate. Sedoheptulose 7-phosphate + D-Glyceraldehyde 3-phosphate <=> D-Ribose 5-phosphate + D-Xylulose 5-phosphate (R01641, EC 2.2.1.1). Catalysed by transketolase: GBA63_15185.
  D-Ribose 5-phosphate <=> D-Ribulose 5-phosphate (R01056, EC 5.3.1.6). Catalysed by ribose 5-phosphate isomerase A: rpiA (GBA63_14965).
  D-Glyceraldehyde 3-phosphate + Sedoheptulose 7-phosphate <=> D-Erythrose 4-phosphate + D-Fructose 6-phosphate. Sedoheptulose 7-phosphate + D-Glyceraldehyde 3-phosphate <=> D-Erythrose 4-phosphate + D-Fructose 6-phosphate (R08575, EC 2.2.1.2). Catalysed by transaldolase: tal (GBA63_00300).
  D-Fructose 6-phosphate <=> D-Fructose 1,6-bisphosphate. D-Fructose 1,6-bisphosphate + H2O <=> D-Fructose 6-phosphate + Orthophosphate (R00762, EC 3.1.3.11). Catalysed by fructose-1,6-bisphosphatase II: GBA63_11670.
  D-Fructose 6-phosphate <=> D-Fructose 1,6-bisphosphate. Diphosphate + D-Fructose 6-phosphate <=> Orthophosphate + D-Fructose 1,6-bisphosphate (R00764, EC 2.7.1.90). Catalysed by ATP-dependent phosphofructokinase / diphosphate-dependent phosphofructokinase: GBA63_13635.
  L-2-Aminoadipate <=> 2-Oxoadipate. L-2-Aminoadipate + 2-Oxoglutarate <=> 2-Oxoadipate + L-Glutamate (R01939, EC 2.6.1.39). Catalysed by 2-aminoadipate transaminase: GBA63_05125, GBA63_08285, GBA63_18960.
  2-Oxoadipate <=> Glutaryl-CoA. 2-Oxoadipate + CoA + NAD+ <=> Glutaryl-CoA + CO2 + NADH + H+ (R01933, EC 1.2.1.-). Catalysed by dihydrolipoyl dehydrogenase: GBA63_03320; 2-oxoglutarate dehydrogenase E2 component (dihydrolipoamide succinyltransferase): odhB.
  Glutaryl-CoA <=> Crotonoyl-CoA. Glutaryl-CoA + Electron-transferring flavoprotein <=> Crotonoyl-CoA + Reduced electron-transferring flavoprotein + CO2 (R02488, EC 1.3.8.6). Catalysed by glutaryl-CoA dehydrogenase: GBA63_04480, GBA63_04540, GBA63_13520.
  Cephalosporin C <=> (7R)-7-(5-Carboxy-5-oxopentanoyl)aminocephalosporinate. Cephalosporin C + H2O + Oxygen <=> (7R)-7-(5-Carboxy-5-oxopentanoyl)aminocephalosporinate + Ammonia + Hydrogen peroxide (R07400, EC 1.4.3.3). Catalysed by D-amino-acid oxidase: GBA63_07555.
  Indole <=> L-Tryptophan. L-Serine + Indole <=> L-Tryptophan + H2O (R00674, EC 4.2.1.20). Catalysed by tryptophan synthase beta chain: trpB; tryptophan synthase beta chain: GBA63_17850.
  L-Arginine <=> Urea + L-Ornithine. L-Arginine + H2O <=> L-Ornithine + Urea (R00551, EC 3.5.3.1). Catalysed by arginase: rocF (GBA63_09430), GBA63_20085.
  Agmatine <=> Putrescine. Agmatine + H2O <=> Putrescine + Urea (R01157, EC 3.5.3.11). Catalysed by agmatinase: speB (GBA63_11105), speB (GBA63_16335).
  Propanoyl-CoA <=> (S)-Methylmalonyl-CoA. ATP + Propanoyl-CoA + HCO3- <=> ADP + Orthophosphate + (S)-Methylmalonyl-CoA (R01859, EC 6.4.1.3). Catalysed by propionyl-CoA carboxylase beta subunit: GBA63_03745; acetyl-CoA/propionyl-CoA/long-chain acyl-CoA carboxylase, biotin carboxylase, biotin carboxyl carrier protein: GBA63_03760.
  Prephenate <=> 3-(4-Hydroxyphenyl)pyruvate. Prephenate + NAD+ <=> 3-(4-Hydroxyphenyl)pyruvate + CO2 + NADH + H+ (R01728, EC 1.3.1.12). Catalysed by prephenate dehydrogenase: GBA63_15000.
  Isocitrate <=> 2-Oxoglutarate. Isocitrate + NAD+ <=> 2-Oxoglutarate + CO2 + NADH + H+ (R00709, EC 1.1.1.41). Catalysed by isocitrate dehydrogenase (NAD+): GBA63_09540, GBA63_13590.
  (S)-Malate <=> Fumarate. (S)-Malate <=> Fumarate + H2O (R01082, EC 4.2.1.2). Catalysed by fumarate hydratase subunit alpha: GBA63_15270; fumarate hydratase subunit beta: GBA63_15275; fumarate hydratase, class II: GBA63_16030.
  alpha-D-Glucose 6-phosphate <=> beta-D-Glucose 6-phosphate (R02739, EC 5.3.1.9). Catalysed by glucose-6-phosphate isomerase: GBA63_03115.
  beta-D-Glucose 6-phosphate <=> D-Glucono-1,5-lactone 6-phosphate. beta-D-Glucose 6-phosphate + NADP+ <=> D-Glucono-1,5-lactone 6-phosphate + NADPH + H+ (R02736, EC 1.1.1.363, 1.1.1.49). Catalysed by glucose-6-phosphate 1-dehydrogenase: GBA63_00315, GBA63_05740.
  D-Glucono-1,5-lactone 6-phosphate <=> 6-Phospho-D-gluconate. D-Glucono-1,5-lactone 6-phosphate + H2O <=> 6-Phospho-D-gluconate (R02035, EC 3.1.1.31). Catalysed by 6-phosphogluconolactonase: pgl (GBA63_00325).
  6-Phospho-D-gluconate <=> D-Ribulose 5-phosphate. 6-Phospho-D-gluconate + NADP+ <=> D-Ribulose 5-phosphate + CO2 + NADPH + H+ (R01528, EC 1.1.1.44). Catalysed by 6-phosphogluconate dehydrogenase: gnd (GBA63_00305), gnd (GBA63_05490).
  6-Phospho-D-gluconate <=> D-Ribulose 5-phosphate. 6-Phospho-D-gluconate + NAD+ <=> D-Ribulose 5-phosphate + CO2 + NADH + H+ (R10221, EC 1.1.1.343). Catalysed by 6-phosphogluconate dehydrogenase: gnd.
  beta-D-Glucose 6-phosphate <=> D-Glucono-1,5-lactone 6-phosphate. beta-D-Glucose 6-phosphate + NAD+ <=> D-Glucono-1,5-lactone 6-phosphate + NADH + H+ (R10907, EC 1.1.1.363). Catalysed by glucose-6-phosphate 1-dehydrogenase: GBA63_00315, GBA63_05740.
  alpha-D-Glucose 6-phosphate <=> beta-D-Fructose 6-phosphate (R02740, EC 5.3.1.9). Catalysed by glucose-6-phosphate isomerase: GBA63_03115.
  alpha-D-Glucose 6-phosphate <=> D-Fructose 6-phosphate (R13199, EC 5.3.1.9). Catalysed by glucose-6-phosphate isomerase: GBA63_03115.
  D-Glucose 6-phosphate <=> D-Glucose. ATP + D-Glucose <=> ADP + D-Glucose 6-phosphate (R00299, EC 2.7.1.2). Catalysed by glucokinase: GBA63_05725, GBA63_06735.
  D-Glucono-1,5-lactone <=> D-Gluconic acid. D-Glucono-1,5-lactone + H2O <=> D-Gluconic acid (R01519, EC 3.1.1.17). Catalysed by gluconolactonase: GBA63_02210.
  D-Gluconic acid <=> 6-Phospho-D-gluconate. ATP + D-Gluconic acid <=> ADP + 6-Phospho-D-gluconate (R01737, EC 2.7.1.12). Catalysed by gluconokinase: GBA63_11780.
  D-Glucose 6-phosphate <=> D-Fructose 6-phosphate (R00771, EC 5.3.1.9). Catalysed by glucose-6-phosphate isomerase: GBA63_03115.
  1D-myo-Inositol 3-phosphate <=> myo-Inositol. 1D-myo-Inositol 3-phosphate + H2O <=> myo-Inositol + Orthophosphate (R01187, EC 3.1.3.25). Catalysed by myo-inositol-1(or 4)-monophosphatase: GBA63_02665, GBA63_05270.
  myo-Inositol <=> 2,4,6/3,5-Pentahydroxycyclohexanone. myo-Inositol + NAD+ <=> 2,4,6/3,5-Pentahydroxycyclohexanone + NADH + H+ (R01183, EC 1.1.1.18). Catalysed by myo-inositol 2-dehydrogenase / D-chiro-inositol 1-dehydrogenase: GBA63_18075, GBA63_18115.
  L-Homoserine <=> O-Succinyl-L-homoserine. Succinyl-CoA + L-Homoserine <=> CoA + O-Succinyl-L-homoserine (R01777, EC 2.3.1.46). Catalysed by homoserine O-acetyltransferase/O-succinyltransferase: GBA63_01620, GBA63_04005, GBA63_08210.
  O-Succinyl-L-homoserine <=> Succinate + L-Cystathionine. O-Succinyl-L-homoserine + L-Cysteine <=> L-Cystathionine + Succinate (R03260, EC 2.5.1.48). Catalysed by cystathionine gamma-synthase: GBA63_03455.
  Succinate <=> Succinyl-CoA. ATP + Succinate + CoA <=> ADP + Orthophosphate + Succinyl-CoA (R00405, EC 6.2.1.5). Catalysed by succinyl-CoA synthetase alpha subunit: sucD (GBA63_09445); succinyl-CoA synthetase beta subunit: sucC (GBA63_09450).
  Succinate <=> Fumarate. Quinone + Succinate <=> Hydroquinone + Fumarate (R02164, EC 1.3.5.1). Catalysed by succinate dehydrogenase flavoprotein subunit: GBA63_00070; succinate dehydrogenase iron-sulfur subunit: GBA63_00075.
  L-Threonine <=> Glycine. L-Threonine <=> Glycine + Acetaldehyde (R00751, EC 4.1.2.48). Catalysed by threonine aldolase: ltaE (GBA63_06185).
  L-Threonine <=> 2-Oxobutanoate. L-Threonine <=> 2-Oxobutanoate + Ammonia (R00996, EC 4.3.1.19). Catalysed by threonine dehydratase: GBA63_21475.
  Aminofructose 6-phosphate <=> Iminoerythrose 4-phosphate. Aminofructose 6-phosphate + D-Ribose 5-phosphate <=> Iminoerythrose 4-phosphate + Sedoheptulose 7-phosphate (R06590, EC 2.2.1.1). Catalysed by transketolase: GBA63_15185.
  AMP <=> ADP. ATP + AMP <=> 2 ADP (R00127, EC 2.7.4.3). Catalysed by adenylate kinase: GBA63_04550, GBA63_14085.
  IMP <=> 1-(5'-Phosphoribosyl)-5-formamido-4-imidazolecarboxamide. IMP + H2O <=> 1-(5'-Phosphoribosyl)-5-formamido-4-imidazolecarboxamide (R01127, EC 3.5.4.10). Catalysed by phosphoribosylaminoimidazolecarboxamide formyltransferase / IMP cyclohydrolase: purH (GBA63_07380).
  IMP <=> Xanthosine 5'-phosphate. IMP + NAD+ + H2O <=> Xanthosine 5'-phosphate + NADH + H+ (R01130, EC 1.1.1.205). Catalysed by IMP dehydrogenase: GBA63_06310, GBA63_07510.
  Xanthosine 5'-phosphate <=> Xanthine. Xanthosine 5'-phosphate + Diphosphate <=> Xanthine + 5-Phospho-alpha-D-ribose 1-diphosphate (R02142, EC 2.4.2.8). Catalysed by hypoxanthine phosphoribosyltransferase: hpt (GBA63_14385).
  Xanthosine 5'-phosphate <=> Xanthosine. Xanthosine 5'-phosphate + H2O <=> Xanthosine + Orthophosphate (R02719, EC 3.1.3.5). Catalysed by 5'-nucleotidase: GBA63_17815, GBA63_17855; 5'/3'-nucleotidase: surE (GBA63_05250).
  Xanthosine <=> Xanthine. Xanthosine + Orthophosphate <=> Xanthine + alpha-D-Ribose 1-phosphate (R02297, EC 2.4.2.1). Catalysed by purine-nucleoside phosphorylase: GBA63_15420.
  L-Asparagine <=> L-Aspartate. L-Asparagine + H2O <=> L-Aspartate + Ammonia (R00485, EC 3.5.1.1). Catalysed by L-asparaginase: GBA63_03915.
  Sulfate <=> Adenylyl sulfate. ATP + Sulfate <=> Diphosphate + Adenylyl sulfate (R00529, EC 2.7.7.4). Catalysed by sulfate adenylyltransferase: sat (GBA63_04955), sat (GBA63_07090).
  N-Acetylornithine <=> L-Ornithine. N-Acetylornithine + H2O <=> Acetate + L-Ornithine (R00669, EC 3.5.1.16). Catalysed by acetylornithine deacetylase: GBA63_01375.
  (S)-Lactate <=> Pyruvate. (S)-Lactate + NAD+ <=> Pyruvate + NADH + H+ (R00703, EC 1.1.1.27). Catalysed by L-lactate dehydrogenase: GBA63_18815.
  Ethanol <=> Acetaldehyde. Ethanol + NAD+ <=> Acetaldehyde + NADH + H+ (R00754, EC 1.1.1.1). Catalysed by S-(hydroxymethyl)glutathione dehydrogenase / alcohol dehydrogenase: GBA63_01595, GBA63_16460; alcohol dehydrogenase, propanol-preferring: GBA63_20340.
  5-Phosphoribosylamine <=> 5-Phospho-alpha-D-ribose 1-diphosphate. 5-Phosphoribosylamine + Diphosphate + L-Glutamate <=> L-Glutamine + 5-Phospho-alpha-D-ribose 1-diphosphate + H2O (R01072, EC 2.4.2.14). Catalysed by amidophosphoribosyltransferase: purF (GBA63_07360).
  L-Leucine <=> 4-Methyl-2-oxopentanoate. L-Leucine + H2O + NAD+ <=> 4-Methyl-2-oxopentanoate + Ammonia + NADH + H+ (R01088, EC 1.4.1.9). Catalysed by leucine dehydrogenase: GBA63_03735.
  L-Leucine <=> 4-Methyl-2-oxopentanoate. L-Leucine + 2-Oxoglutarate <=> 4-Methyl-2-oxopentanoate + L-Glutamate (R01090, EC 2.6.1.42). Catalysed by branched-chain amino acid aminotransferase: GBA63_11880, GBA63_17460.
  Butanoyl-CoA <=> Crotonoyl-CoA. Butanoyl-CoA + FAD <=> FADH2 + Crotonoyl-CoA (R01175, EC 1.3.8.7). Catalysed by acyl-CoA dehydrogenase: GBA63_03965, GBA63_04185.
  alpha-D-Glucose <=> beta-D-Glucose (R01602, EC 5.1.3.3). Catalysed by aldose 1-epimerase: GBA63_01750.
  beta-D-Glucose <=> beta-D-Glucose 6-phosphate. ATP + beta-D-Glucose <=> ADP + beta-D-Glucose 6-phosphate (R01600, EC 2.7.1.2). Catalysed by glucokinase: GBA63_05725, GBA63_06735.
  beta-D-Glucose <=> beta-D-Glucose 6-phosphate. Polyphosphate + beta-D-Glucose <=> Polyphosphate + beta-D-Glucose 6-phosphate (R02187, EC 2.7.1.63). Catalysed by polyphosphate glucokinase: GBA63_08710.
  Apo-[acyl-carrier protein] <=> Acyl-carrier protein. CoA + Apo-[acyl-carrier protein] <=> Adenosine 3',5'-bisphosphate + Acyl-carrier protein (R01625, EC 2.7.8.7). Catalysed by holo-[acyl-carrier protein] synthase: acpS (GBA63_06220).
  alpha-D-Glucose <=> alpha-D-Glucose 6-phosphate. ATP + alpha-D-Glucose <=> ADP + alpha-D-Glucose 6-phosphate (R01786, EC 2.7.1.2). Catalysed by glucokinase: GBA63_05725, GBA63_06735.
  alpha-D-Glucose <=> alpha-D-Glucose 6-phosphate. Polyphosphate + alpha-D-Glucose <=> Polyphosphate + alpha-D-Glucose 6-phosphate (R02189, EC 2.7.1.63). Catalysed by polyphosphate glucokinase: GBA63_08710.
  N-Acetylornithine <=> N-Acetyl-L-glutamate 5-semialdehyde. N-Acetylornithine + 2-Oxoglutarate <=> N-Acetyl-L-glutamate 5-semialdehyde + L-Glutamate (R02283, EC 2.6.1.11). Catalysed by acetylornithine/N-succinyldiaminopimelate aminotransferase: GBA63_16160.
  Prunasin <=> Mandelonitrile. Prunasin + H2O <=> Mandelonitrile + D-Glucose (R02558, EC 3.2.1.21). Catalysed by beta-glucosidase: GBA63_13125.
  Long-chain acyl-CoA <=> Long-chain alcohol. Long-chain acyl-CoA + 2 NADPH + 2 H+ <=> Long-chain alcohol + 2 NADP+ + CoA (R10104, EC 1.2.1.84). Catalysed by alcohol-forming fatty acyl-CoA reductase: GBA63_13880.
  (R,R)-Butane-2,3-diol <=> (R)-Acetoin. (R,R)-Butane-2,3-diol + NAD+ <=> (R)-Acetoin + NADH + H+ (R02946, EC 1.1.1.4). Catalysed by (R,R)-butanediol dehydrogenase / meso-butanediol dehydrogenase / diacetyl reductase: GBA63_17095.
  Prunasin <=> Amygdalin. Prunasin + D-Glucose <=> Amygdalin + H2O (R02985, EC 3.2.1.21). Catalysed by beta-glucosidase: GBA63_13125.
  (S)-3-Hydroxybutanoyl-CoA <=> Crotonoyl-CoA. (S)-3-Hydroxybutanoyl-CoA <=> Crotonoyl-CoA + H2O (R03026, EC 4.2.1.150). Catalysed by short-chain-enoyl-CoA hydratase: GBA63_04755.
  (S)-2-Methylbutanoyl-CoA <=> 2-Methylbut-2-enoyl-CoA. (S)-2-Methylbutanoyl-CoA + Acceptor <=> 2-Methylbut-2-enoyl-CoA + Reduced acceptor (R03172, EC 1.3.8.5, 1.3.8.7). Catalysed by acyl-CoA dehydrogenase: GBA63_03965, GBA63_04185; short-chain 2-methylacyl-CoA dehydrogenase: GBA63_11850.
  Links (S)-2-Methylbutanoyl-CoA and CoA. (S)-2-Methylbutanoyl-CoA + Enzyme N6-(dihydrolipoyl)lysine <=> CoA + [Dihydrolipoyllysine-residue (2-methylpropanoyl)transferase] S-(2-methylbutanoyl)dihydrolipoyllysine (R03174, EC 2.3.1.168). Catalysed by 2-oxoisovalerate dehydrogenase E2 component (dihydrolipoyl transacylase): GBA63_03695.
  5-Phosphoribosylamine <=> 5'-Phosphoribosylglycinamide. ATP + 5-Phosphoribosylamine + Glycine <=> ADP + Orthophosphate + 5'-Phosphoribosylglycinamide (R04144, EC 6.3.4.13). Catalysed by phosphoribosylamine---glycine ligase: purD (GBA63_07315).
  5'-Phosphoribosylglycinamide <=> 5'-Phosphoribosyl-N-formylglycinamide. 10-Formyltetrahydrofolate + 5'-Phosphoribosylglycinamide <=> Tetrahydrofolate + 5'-Phosphoribosyl-N-formylglycinamide (R04325, EC 2.1.2.2). Catalysed by phosphoribosylglycinamide formyltransferase 1: purN (GBA63_07375).
  5'-Phosphoribosyl-N-formylglycinamide <=> 2-(Formamido)-N1-(5'-phosphoribosyl)acetamidine. ATP + 5'-Phosphoribosyl-N-formylglycinamide + L-Glutamine + H2O <=> ADP + Orthophosphate + 2-(Formamido)-N1-(5'-phosphoribosyl)acetamidine + L-Glutamate (R04463, EC 6.3.5.3). Catalysed by phosphoribosylformylglycinamidine synthase subunit PurS: purS (GBA63_07340); phosphoribosylformylglycinamidine synthase subunit PurQ / glutaminase: purQ; phosphoribosylformylglycinamidine synthase subunit PurL: purL (GBA63_07350).
  2-(Formamido)-N1-(5'-phosphoribosyl)acetamidine <=> Aminoimidazole ribotide. ATP + 2-(Formamido)-N1-(5'-phosphoribosyl)acetamidine <=> ADP + Orthophosphate + Aminoimidazole ribotide (R04208, EC 6.3.3.1). Catalysed by phosphoribosylformylglycinamidine cyclo-ligase: GBA63_07370.
  Aminoimidazole ribotide <=> 5-Carboxyamino-1-(5-phospho-D-ribosyl)imidazole. ATP + Aminoimidazole ribotide + HCO3- <=> ADP + Orthophosphate + 5-Carboxyamino-1-(5-phospho-D-ribosyl)imidazole (R07404, EC 6.3.4.18). Catalysed by 5-(carboxyamino)imidazole ribonucleotide synthase: GBA63_00555.
  5-Carboxyamino-1-(5-phospho-D-ribosyl)imidazole <=> 1-(5-Phospho-D-ribosyl)-5-amino-4-imidazolecarboxylate (R07405, EC 5.4.99.18). Catalysed by 5-(carboxyamino)imidazole ribonucleotide mutase: purE (GBA63_00550), purE (GBA63_07320).
  1-(5-Phospho-D-ribosyl)-5-amino-4-imidazolecarboxylate <=> 1-(5'-Phosphoribosyl)-5-amino-4-(N-succinocarboxamide)-imidazole. ATP + 1-(5-Phospho-D-ribosyl)-5-amino-4-imidazolecarboxylate + L-Aspartate <=> ADP + Orthophosphate + 1-(5'-Phosphoribosyl)-5-amino-4-(N-succinocarboxamide)-imidazole (R04591, EC 6.3.2.6). Catalysed by phosphoribosylaminoimidazole-succinocarboxamide synthase: GBA63_07335.
  1-(5'-Phosphoribosyl)-5-amino-4-(N-succinocarboxamide)-imidazole <=> 1-(5'-Phosphoribosyl)-5-amino-4-imidazolecarboxamide. 1-(5'-Phosphoribosyl)-5-amino-4-(N-succinocarboxamide)-imidazole <=> Fumarate + 1-(5'-Phosphoribosyl)-5-amino-4-imidazolecarboxamide (R04559, EC 4.3.2.2). Catalysed by adenylosuccinate lyase: GBA63_07330.
  1-(5'-Phosphoribosyl)-5-amino-4-imidazolecarboxamide <=> 1-(5'-Phosphoribosyl)-5-formamido-4-imidazolecarboxamide. 10-Formyltetrahydrofolate + 1-(5'-Phosphoribosyl)-5-amino-4-imidazolecarboxamide <=> Tetrahydrofolate + 1-(5'-Phosphoribosyl)-5-formamido-4-imidazolecarboxamide (R04560, EC 2.1.2.3). Catalysed by phosphoribosylaminoimidazolecarboxamide formyltransferase / IMP cyclohydrolase: purH.
  2-Octaprenyl-6-methoxy-1,4-benzoquinone <=> 2-Octaprenyl-3-methyl-6-methoxy-1,4-benzoquinone. 2-Octaprenyl-6-methoxy-1,4-benzoquinone + S-Adenosyl-L-methionine <=> 2-Octaprenyl-3-methyl-6-methoxy-1,4-benzoquinone + S-Adenosyl-L-homocysteine (R04990). Catalysed by demethylmenaquinone methyltransferase / 2-methoxy-6-polyprenyl-1,4-benzoquinol methylase: GBA63_12580.
  Chlorophyllide <=> Protochlorophyllide. Chlorophyllide + Oxidized ferredoxin + 2 ADP + 2 Orthophosphate <=> Protochlorophyllide + Reduced ferredoxin + 2 ATP + 2 H2O (R06282, EC 1.3.7.7). Catalysed by light-independent protochlorophyllide reductase subunit N: GBA63_15425; light-independent protochlorophyllide reductase subunit B: GBA63_15430.
  dTDP-6-deoxy-beta-L-talose <=> dTDP-L-rhamnose (R10279, EC 5.1.3.25). Catalysed by dTDP-L-rhamnose 4-epimerase: GBA63_13700.
  meso-2,3-Butanediol <=> (S)-Acetoin. meso-2,3-Butanediol + NAD+ <=> (S)-Acetoin + NADH + H+ (R10504, EC 1.1.1.-). Catalysed by (R,R)-butanediol dehydrogenase / meso-butanediol dehydrogenase / diacetyl reductase: GBA63_17095.
  Very-long-chain acyl-CoA <=> Very-long-chain alpha-carboxyacyl-CoA. ATP + Very-long-chain acyl-CoA + HCO3- <=> ADP + Orthophosphate + Very-long-chain alpha-carboxyacyl-CoA (R13256, EC 6.4.1.-). Catalysed by acetyl-CoA/propionyl-CoA/long-chain acyl-CoA carboxylase, biotin carboxylase, biotin carboxyl carrier protein: GBA63_03760.
  Links Very-long-chain acyl-[acyl-carrier protein] and Very-long-chain trans-2-enoyl-[acyl-carrier protein]. Very-long-chain acyl-[acyl-carrier protein] + NAD+ <=> Very-long-chain trans-2-enoyl-[acyl-carrier protein] + NADH + H+ (R13265, EC 1.3.1.118). Catalysed by meromycolic acid enoyl-[acyl-carrier protein] reductase: fabI.
  D-Fructose <=> D-Fructose 6-phosphate. ATP + D-Fructose <=> ADP + D-Fructose 6-phosphate (R00760, EC 2.7.1.4). Catalysed by fructokinase: GBA63_05615, GBA63_14745.
  UDP-glucose <=> Sucrose 6'-phosphate. UDP-glucose + D-Fructose 6-phosphate <=> UDP + Sucrose 6'-phosphate (R00766, EC 2.4.1.14). Catalysed by sucrose-phosphate synthase: GBA63_05610.
  alpha,alpha'-Trehalose 6-phosphate <=> alpha,alpha-Trehalose. alpha,alpha'-Trehalose 6-phosphate + H2O <=> alpha,alpha-Trehalose + Orthophosphate (R02778, EC 3.1.3.12). Catalysed by trehalose 6-phosphate phosphatase: otsB (GBA63_16780).
  Links UDP-glucose and UDP-6-sulfoquinovose. UDP-glucose + Sulfite <=> UDP-6-sulfoquinovose + H2O (R05775, EC 3.13.1.1). Catalysed by UDP-sulfoquinovose synthase: GBA63_01215.
  (S)-3-Methyl-2-oxopentanoic acid + Enzyme N6-(lipoyl)lysine <=> [Dihydrolipoyllysine-residue (2-methylpropanoyl)transferase] S-(2-methylbutanoyl)dihydrolipoyllysine + CO2 (R04225, EC 1.2.4.4). Catalysed by 2-oxoisovalerate dehydrogenase E1 component subunit alpha: GBA63_03685; 2-oxoisovalerate dehydrogenase E1 component subunit beta: GBA63_03690.
  Prephytoene diphosphate <=> all-trans-Phytoene + Diphosphate (R07270, EC 2.5.1.32). Catalysed by 15-cis-phytoene synthase: GBA63_06520.
  Enzyme N6-(dihydrolipoyl)lysine + NAD+ <=> Enzyme N6-(lipoyl)lysine + NADH + H+ (R07618, EC 1.8.1.4). Catalysed by dihydrolipoyl dehydrogenase: GBA63_03320.
  Long-chain acyl-[acyl-carrier protein] + NAD+ <=> Long-chain trans-2-enoyl-[acyl-carrier protein] + NADH + H+ (R13261, EC 1.3.1.118). Catalysed by meromycolic acid enoyl-[acyl-carrier protein] reductase: fabI.

Other genes on the map
  plsX (GBA63_09970): phosphate acyltransferase PlsX [K03621; EC 2.3.1.274]

Modules complete in this genome
  Lysine biosynthesis, DAP aminotransferase pathway, aspartate => lysine (M00527)
  Shikimate pathway, phosphoenolpyruvate + erythrose-4P => chorismate (M00022)
  Histidine biosynthesis, PRPP => histidine (M00026)
  Menaquinone biosynthesis, chorismate (+ polyprenyl-PP) => menaquinol (M00116)
  Threonine biosynthesis, aspartate => homoserine => threonine (M00018)
  Lycopene biosynthesis, geranylgeranyl-PP => lycopene (M00097)
  Leucine biosynthesis, 2-oxoisovalerate => 2-oxoisocaproate (M00432)
  dTDP-L-Rha biosynthesis, Glc-1P => dTDP-L-Rha (M00793)

Related pathways
  Glycolysis / Gluconeogenesis; Citrate cycle (TCA cycle); Pentose phosphate pathway; Ascorbate and aldarate metabolism; Ubiquinone and other terpenoid-quinone biosynthesis; Arginine biosynthesis; Purine metabolism; Alanine, aspartate and glutamate metabolism; Glycine, serine and threonine metabolism; Monobactam biosynthesis; Cysteine and methionine metabolism; Valine, leucine and isoleucine degradation; Valine, leucine and isoleucine biosynthesis; Lysine biosynthesis; Penicillin and cephalosporin biosynthesis; Histidine metabolism; Tryptophan metabolism; Phenylalanine, tyrosine and tryptophan biosynthesis; Novobiocin biosynthesis; Phenazine biosynthesis; Phosphonate and phosphinate metabolism; Cyanoamino acid metabolism; Starch and sucrose metabolism; Streptomycin biosynthesis; Polyketide sugar unit biosynthesis; Acarbose and validamycin biosynthesis; Glycerophospholipid metabolism; alpha-Linolenic acid metabolism; Glyoxylate and dicarboxylate metabolism; Butanoate metabolism; Riboflavin metabolism; Pantothenate and CoA biosynthesis; Porphyrin metabolism; Terpenoid backbone biosynthesis; Carotenoid biosynthesis; Biosynthesis of various plant secondary metabolites; Biosynthesis of siderophore group nonribosomal peptides; Biosynthesis of enediyne antibiotics
